A KEGG organism pathway
Organism: Acetobacter tropicalis (Prokaryotes > Bacteria > Alphaproteobacteria > Acetobacter) (part 1 of 2)
Genes are placed on KEGG's reference pathway by orthology. The organism may not use every step.

[Reaction sequence 1]
Step 1: Malonyl-[acyl-carrier protein] => Malonyl-[acp] methyl ester. S-Adenosyl-L-methionine + Malonyl-[acyl-carrier protein] <=> S-Adenosyl-L-homocysteine + Malonyl-[acp] methyl ester (R09543, EC 2.1.1.197). Catalysed by malonyl-CoA O-methyltransferase: bioD (CIW82_12305).
Step 2: Malonyl-[acp] methyl ester => 3-Ketoglutaryl-[acp] methyl ester. Malonyl-[acp] methyl ester + Malonyl-[acyl-carrier protein] <=> 3-Ketoglutaryl-[acp] methyl ester + CO2 + Acyl-carrier protein (R10115, EC 2.3.1.179). Catalysed by 3-oxoacyl-[acyl-carrier-protein] synthase II: fabF (CIW82_12770).
Step 3: 3-Ketoglutaryl-[acp] methyl ester => 3-Hydroxyglutaryl-[acp] methyl ester. 3-Ketoglutaryl-[acp] methyl ester + NADPH + H+ <=> 3-Hydroxyglutaryl-[acp] methyl ester + NADP+ (R10116, EC 1.1.1.100). Catalysed by 3-oxoacyl-[acyl-carrier protein] reductase: CIW82_02415, CIW82_03010, CIW82_05350, CIW82_10155, fabG (CIW82_12780).
Step 4: 3-Hydroxyglutaryl-[acp] methyl ester => Enoylglutaryl-[acp] methyl ester. 3-Hydroxyglutaryl-[acp] methyl ester <=> Enoylglutaryl-[acp] methyl ester + H2O (R10117, EC 4.2.1.59). Catalysed by 3-hydroxyacyl-[acyl-carrier-protein] dehydratase: fabZ (CIW82_17095).
Step 5: Enoylglutaryl-[acp] methyl ester => Glutaryl-[acp] methyl ester. Enoylglutaryl-[acp] methyl ester + NADPH + H+ <=> Glutaryl-[acp] methyl ester + NADP+ (R10118, EC 1.3.1.10). Catalysed by enoyl-[acyl-carrier protein] reductase I: CIW82_12635.
Step 6: Glutaryl-[acp] methyl ester => 3-Ketopimeloyl-[acp] methyl ester. Glutaryl-[acp] methyl ester + Malonyl-[acyl-carrier protein] <=> 3-Ketopimeloyl-[acp] methyl ester + CO2 + Acyl-carrier protein (R10119, EC 2.3.1.179). Catalysed by 3-oxoacyl-[acyl-carrier-protein] synthase II: fabF.
Step 7: 3-Ketopimeloyl-[acp] methyl ester => 3-Hydroxypimeloyl-[acp] methyl ester. 3-Ketopimeloyl-[acp] methyl ester + NADPH + H+ <=> 3-Hydroxypimeloyl-[acp] methyl ester + NADP+ (R10120, EC 1.1.1.100). Catalysed by 3-oxoacyl-[acyl-carrier protein] reductase: CIW82_02415, CIW82_03010, CIW82_05350, CIW82_10155, fabG.
Step 8: 3-Hydroxypimeloyl-[acp] methyl ester => Enoylpimeloyl-[acp] methyl ester. 3-Hydroxypimeloyl-[acp] methyl ester <=> Enoylpimeloyl-[acp] methyl ester + H2O (R10121, EC 4.2.1.59). Catalysed by 3-hydroxyacyl-[acyl-carrier-protein] dehydratase: fabZ.
Step 9: Enoylpimeloyl-[acp] methyl ester => Pimeloyl-[acyl-carrier protein] methyl ester. Enoylpimeloyl-[acp] methyl ester + NADPH + H+ <=> Pimeloyl-[acyl-carrier protein] methyl ester + NADP+ (R10122, EC 1.3.1.10). Catalysed by enoyl-[acyl-carrier protein] reductase I: CIW82_12635.
Step 10: Pimeloyl-[acyl-carrier protein] methyl ester => Pimeloyl-[acyl-carrier protein]. Pimeloyl-[acyl-carrier protein] methyl ester + H2O <=> Pimeloyl-[acyl-carrier protein] + Methanol (R09725, EC 3.1.1.85). Catalysed by pimeloyl-[acyl-carrier protein] methyl ester esterase: CIW82_12300.

[Reaction sequence 2]
Step 1: UMP <=> UDP. ATP + UMP <=> ADP + UDP (R00158, EC 2.7.4.22). Catalysed by uridylate kinase: CIW82_17140.
Step 2: UDP <=> UTP. ATP + UDP <=> ADP + UTP (R00156, EC 2.7.4.6). Catalysed by nucleoside-diphosphate kinase: CIW82_08890.
Step 3: UTP => CTP. ATP + UTP + Ammonia <=> ADP + Orthophosphate + CTP (R00571, EC 6.3.4.2). Catalysed by CTP synthase: CIW82_13030. Alternatively: ATP + UTP + L-Glutamine + H2O <=> ADP + Orthophosphate + CTP + L-Glutamate (R00573, EC 6.3.4.2). Catalysed by CTP synthase: CIW82_13030.
Step 4: CTP <=> CDP. ATP + CDP <=> ADP + CTP (R00570, EC 2.7.4.6). Catalysed by nucleoside-diphosphate kinase: CIW82_08890.

[Reaction sequence 3]
Step 1: Pantothenate => D-4'-Phosphopantothenate. ATP + Pantothenate <=> ADP + D-4'-Phosphopantothenate (R03018, EC 2.7.1.33). Catalysed by type III pantothenate kinase: CIW82_15935.
Step 2: D-4'-Phosphopantothenate => (R)-4'-Phosphopantothenoyl-L-cysteine. CTP + D-4'-Phosphopantothenate + L-Cysteine <=> CMP + Diphosphate + (R)-4'-Phosphopantothenoyl-L-cysteine (R04231, EC 6.3.2.5). Catalysed by phosphopantothenoylcysteine decarboxylase / phosphopantothenate---cysteine ligase: coaBC (CIW82_13075).
Step 3: (R)-4'-Phosphopantothenoyl-L-cysteine => Pantetheine 4'-phosphate. (R)-4'-Phosphopantothenoyl-L-cysteine <=> Pantetheine 4'-phosphate + CO2 (R03269, EC 4.1.1.36). Catalysed by phosphopantothenoylcysteine decarboxylase / phosphopantothenate---cysteine ligase: coaBC.
Step 4: Pantetheine 4'-phosphate => Dephospho-CoA. ATP + Pantetheine 4'-phosphate <=> Diphosphate + Dephospho-CoA (R03035, EC 2.7.7.3). Catalysed by pantetheine-phosphate adenylyltransferase: CIW82_06290.
Step 5: Dephospho-CoA => CoA. ATP + Dephospho-CoA <=> ADP + CoA (R00130, EC 2.7.1.24). Catalysed by dephospho-CoA kinase: CIW82_10985.

[Reaction sequence 4]
Step 1: Pimeloyl-[acyl-carrier protein] => 8-Amino-7-oxononanoate. Pimeloyl-[acyl-carrier protein] + L-Alanine <=> 8-Amino-7-oxononanoate + Acyl-carrier protein + CO2 (R10124, EC 2.3.1.47). Catalysed by 8-amino-7-oxononanoate synthase: CIW82_12295.
Step 2: New starting compound: Pimeloyl-CoA => 8-Amino-7-oxononanoate. Pimeloyl-CoA + L-Alanine <=> 8-Amino-7-oxononanoate + CoA + CO2 (R03210, EC 2.3.1.47). Catalysed by 8-amino-7-oxononanoate synthase: CIW82_12295.
Step 3: 8-Amino-7-oxononanoate => 7,8-Diaminononanoate. S-Adenosyl-L-methionine + 8-Amino-7-oxononanoate <=> S-Adenosyl-4-methylthio-2-oxobutanoate + 7,8-Diaminononanoate (R03231, EC 2.6.1.62). Catalysed by adenosylmethionine---8-amino-7-oxononanoate aminotransferase: CIW82_12290.
Step 4: 7,8-Diaminononanoate => Dethiobiotin. ATP + 7,8-Diaminononanoate + CO2 <=> ADP + Orthophosphate + Dethiobiotin (R03182, EC 6.3.3.3). Catalysed by dethiobiotin synthetase: bioD.
Step 5: Dethiobiotin => Biotin. Dethiobiotin + Sulfur donor + 2 S-Adenosyl-L-methionine + 2 e- + 2 H+ <=> Biotin + 2 L-Methionine + 2 5'-Deoxyadenosine (R01078, EC 2.8.1.6). Catalysed by biotin synthase: bioB (CIW82_12670).

[Reaction sequence 5]
Step 1: GTP => (8S)-3',8-Cyclo-7,8-dihydroguanosine 5'-triphosphate. GTP + S-Adenosyl-L-methionine + Reduced acceptor <=> (8S)-3',8-Cyclo-7,8-dihydroguanosine 5'-triphosphate + 5'-Deoxyadenosine + L-Methionine + Acceptor (R09394, EC 4.1.99.22). Catalysed by GTP 3',8-cyclase: moaA (CIW82_09710), moaA (CIW82_12465).
Step 2: (8S)-3',8-Cyclo-7,8-dihydroguanosine 5'-triphosphate => Precursor Z. (8S)-3',8-Cyclo-7,8-dihydroguanosine 5'-triphosphate + H2O <=> Precursor Z + Diphosphate (R11372, EC 4.6.1.17). Catalysed by cyclic pyranopterin monophosphate synthase: moaC (CIW82_12990).
Step 3: Precursor Z => Molybdopterin. Precursor Z + 2 Thiocarboxy-[sulfur-carrier protein] <=> Molybdopterin + 2 Sulfur-carrier protein (R09395, EC 2.8.1.12). Catalysed by molybdopterin synthase catalytic subunit: CIW82_12285.
Step 4: Molybdopterin => Adenylated molybdopterin. ATP + Molybdopterin <=> Diphosphate + Adenylated molybdopterin (R09726, EC 2.7.7.75). Catalysed by molybdopterin adenylyltransferase: moaB (CIW82_09865).
Step 5: Adenylated molybdopterin => Molybdoenzyme molybdenum cofactor. Adenylated molybdopterin + Molybdate <=> Molybdoenzyme molybdenum cofactor + AMP + H2O (R09735, EC 2.10.1.1). Catalysed by molybdopterin molybdotransferase: CIW82_12320, CIW82_14425.

[Reaction sequence 6]
Step 1: IMP => N6-(1,2-Dicarboxyethyl)-AMP. GTP + IMP + L-Aspartate <=> GDP + Orthophosphate + N6-(1,2-Dicarboxyethyl)-AMP (R01135, EC 6.3.4.4). Catalysed by adenylosuccinate synthase: CIW82_02480.
Step 2: N6-(1,2-Dicarboxyethyl)-AMP => AMP. N6-(1,2-Dicarboxyethyl)-AMP <=> Fumarate + AMP (R01083, EC 4.3.2.2). Catalysed by adenylosuccinate lyase: CIW82_12930.
Step 3: AMP => ADP. ATP + AMP <=> 2 ADP (R00127, EC 2.7.4.3). Catalysed by adenylate kinase: CIW82_11435.
Step 4: ADP => ATP. ATP + NDP <=> ADP + Nucleoside triphosphate (R00331, EC 2.7.4.6). Catalysed by nucleoside-diphosphate kinase: CIW82_08890.

[Reaction sequence 7]
Step 1: L-Glutamate => gamma-L-Glutamyl-L-cysteine. ATP + L-Glutamate + L-Cysteine <=> ADP + Orthophosphate + gamma-L-Glutamyl-L-cysteine (R00894, EC 6.3.2.2). Catalysed by glutamate---cysteine ligase: CIW82_16455.
Step 2: gamma-L-Glutamyl-L-cysteine => Glutathione. ATP + gamma-L-Glutamyl-L-cysteine + Glycine <=> ADP + Orthophosphate + Glutathione (R00497, EC 6.3.2.3). Catalysed by glutathione synthase: CIW82_16235.

[Reaction sequence 8 (genes listed for only part of it)]
Step 1: Octanoyl-[acp] => [Lipoyl-carrier protein E2]-N6-octanoyl-L-lysine. Reaction R12427. No gene is listed for this step.
Step 2: [Lipoyl-carrier protein E2]-N6-octanoyl-L-lysine => Enzyme N6-(dihydrolipoyl)lysine. [Lipoyl-carrier protein E2]-N6-octanoyl-L-lysine + [Fe-S] cluster scaffold protein carrying a [4Fe-4S]2+ cluster + 2 S-Adenosyl-L-methionine + 2 Reduced [2Fe-2S] ferredoxin + 8 H+ <=> Enzyme N6-(dihydrolipoyl)lysine + [Fe-S] cluster scaffold protein + 2 Hydrogen sulfide + 4 Fe2+ + 2 L-Methionine + 2 5'-Deoxyadenosine + 2 Oxidized [2Fe-2S] ferredoxin (R12423, EC 2.8.1.8). Catalysed by lipoyl synthase: lipA (CIW82_12965).
Step 3: From the substrate of step 1: Octanoyl-[acp] => [Glycine cleavage system H]-N6-octanoyl-L-lysine. Reaction R12428. No gene is listed for this step.
Step 4: [Glycine cleavage system H]-N6-octanoyl-L-lysine => Dihydrolipoylprotein. [Glycine cleavage system H]-N6-octanoyl-L-lysine + [Fe-S] cluster scaffold protein carrying a [4Fe-4S]2+ cluster + 2 S-Adenosyl-L-methionine + 2 Reduced [2Fe-2S] ferredoxin + 8 H+ <=> Dihydrolipoylprotein + [Fe-S] cluster scaffold protein + 2 Hydrogen sulfide + 4 Fe2+ + 2 L-Methionine + 2 5'-Deoxyadenosine + 2 Oxidized [2Fe-2S] ferredoxin (R12424, EC 2.8.1.8). Catalysed by lipoyl synthase: lipA.

[Reaction sequence 9]
Step 1: Uroporphyrinogen III => Precorrin 2. 2 S-Adenosyl-L-methionine + Uroporphyrinogen III <=> 2 S-Adenosyl-L-homocysteine + Precorrin 2 (R03194, EC 2.1.1.107). Catalysed by uroporphyrin-III C-methyltransferase / precorrin-2 dehydrogenase / sirohydrochlorin ferrochelatase: cobA (CIW82_11720).
Step 2: Precorrin 2 => Precorrin 3A. S-Adenosyl-L-methionine + Precorrin 2 <=> S-Adenosyl-L-homocysteine + Precorrin 3A + H+ (R03948, EC 2.1.1.130). Catalysed by precorrin-2/cobalt-factor-2 C20-methyltransferase: CIW82_13865.
Step 3: Precorrin 3A => Precorrin 3B. Precorrin 3A + Oxygen + NADH + H+ <=> Precorrin 3B + NAD+ + H2O (R05217, EC 1.14.13.83). Catalysed by precorrin-3B synthase: cobG (CIW82_13855).
Step 4: Precorrin 3B => Precorrin 4. S-Adenosyl-L-methionine + Precorrin 3B <=> S-Adenosyl-L-homocysteine + Precorrin 4 (R05180, EC 2.1.1.131). Catalysed by precorrin-3B C17-methyltransferase / cobalt-factor III methyltransferase: cobJ (CIW82_13870).
Step 5: Precorrin 4 => Precorrin 5. S-Adenosyl-L-methionine + Precorrin 4 <=> S-Adenosyl-L-homocysteine + Precorrin 5 (R05181, EC 2.1.1.133). Catalysed by precorrin-4/cobalt-precorrin-4 C11-methyltransferase: cobM (CIW82_13890).
Step 6: Precorrin 5 => Precorrin 6X. Precorrin 6X + Acetate + S-Adenosyl-L-homocysteine <=> Precorrin 5 + S-Adenosyl-L-methionine + H2O (R05219, EC 2.1.1.152). Catalysed by precorrin-6A synthase: CIW82_13900.
Step 7: Precorrin 6X => Precorrin 6Y. Precorrin 6Y + NADP+ <=> Precorrin 6X + NADPH + H+ (R05150, EC 1.3.1.54). Catalysed by precorrin-6A/cobalt-precorrin-6A reductase: CIW82_13875.
Step 8: Precorrin 6Y => Precorrin 8X. 2 S-Adenosyl-L-methionine + Precorrin 6Y <=> 2 S-Adenosyl-L-homocysteine + Precorrin 8X + CO2 (R05149, EC 2.1.1.132). Catalysed by precorrin-6B C5,15-methyltransferase / cobalt-precorrin-6B C5,C15-methyltransferase: CIW82_13880.
Step 9: Precorrin 8X <=> Hydrogenobyrinate (R05177, EC 5.4.99.61). Catalysed by precorrin-8X/cobalt-precorrin-8 methylmutase: cobH (CIW82_13860).
Step 10: Hydrogenobyrinate => Hydrogenobyrinate a,c diamide. Hydrogenobyrinate + 2 L-Glutamine + 2 ATP + 2 H2O <=> Hydrogenobyrinate a,c diamide + 2 Orthophosphate + 2 L-Glutamate + 2 ADP (R05224, EC 6.3.5.9). Catalysed by cobyrinic acid a,c-diamide synthase: CIW82_13895.
Step 11: Hydrogenobyrinate a,c diamide => Cob(II)yrinate a,c diamide. Hydrogenobyrinate a,c diamide + Cobalt ion + ATP + H2O <=> Cob(II)yrinate a,c diamide + Orthophosphate + ADP + H+ (R05227, EC 6.6.1.2). Catalysed by cobaltochelatase CobN: CIW82_13850; cobaltochelatase CobS: CIW82_12425; cobaltochelatase CobT: cobT (CIW82_12420).

[Reaction sequence 10 (genes listed for only part of it)]
Step 1: Uroporphyrinogen III => Precorrin 2. Reaction R03194 (cobA), as in step 1 of reaction sequence 9.
Step 2: Precorrin 2 => Sirohydrochlorin. Precorrin 2 + NAD+ <=> Sirohydrochlorin + NADH + H+ (R03947, EC 1.3.1.76). Catalysed by uroporphyrin-III C-methyltransferase / precorrin-2 dehydrogenase / sirohydrochlorin ferrochelatase: cobA.
Step 3: Sirohydrochlorin => Cobalt-sirohydrochlorin. Reaction R05807. No gene is listed for this step.
Step 4: Cobalt-sirohydrochlorin => Cobalt-factor III. Cobalt-sirohydrochlorin + S-Adenosyl-L-methionine <=> Cobalt-factor III + S-Adenosyl-L-homocysteine (R05808, EC 2.1.1.151). Catalysed by precorrin-2/cobalt-factor-2 C20-methyltransferase: CIW82_13865.
Step 5: Cobalt-factor III => Cobalt-precorrin 4. S-Adenosyl-L-methionine + Cobalt-factor III + Reduced acceptor <=> S-Adenosyl-L-homocysteine + Cobalt-precorrin 4 + Acceptor (R11580, EC 2.1.1.272). Catalysed by precorrin-3B C17-methyltransferase / cobalt-factor III methyltransferase: cobJ.
Step 6: Cobalt-precorrin 4 => Cobalt-precorrin 5A. Cobalt-precorrin 4 + S-Adenosyl-L-methionine <=> Cobalt-precorrin 5A + S-Adenosyl-L-homocysteine (R05810, EC 2.1.1.271). Catalysed by precorrin-4/cobalt-precorrin-4 C11-methyltransferase: cobM.
Step 7: Cobalt-precorrin 5A => Cobalt-precorrin 5B. Cobalt-precorrin 5A + H2O <=> Cobalt-precorrin 5B + Acetaldehyde (R07772, EC 3.7.1.12). Catalysed by cobalt-precorrin 5A hydrolase: CIW82_13885.
Step 8: Cobalt-precorrin 5B => Cobalt-precorrin 6. Reaction R07773. No gene is listed for this step.
Step 9: Cobalt-precorrin 6 => Cobalt-dihydro-precorrin 6. Cobalt-precorrin 6 + NADH + H+ <=> Cobalt-dihydro-precorrin 6 + NAD+ (R05812, EC 1.3.1.106). Catalysed by precorrin-6A/cobalt-precorrin-6A reductase: CIW82_13875.
Step 10: Cobalt-dihydro-precorrin 6 => Cobalt-precorrin 7. Cobalt-dihydro-precorrin 6 + S-Adenosyl-L-methionine <=> Cobalt-precorrin 7 + S-Adenosyl-L-homocysteine + CO2 (R07774, EC 2.1.1.196). Catalysed by precorrin-6B C5,15-methyltransferase / cobalt-precorrin-6B C5,C15-methyltransferase: CIW82_13880.
Step 11: Cobalt-precorrin 7 => Cobalt-precorrin 8. Cobalt-precorrin 7 + S-Adenosyl-L-methionine <=> Cobalt-precorrin 8 + S-Adenosyl-L-homocysteine (R07775, EC 2.1.1.289). Catalysed by precorrin-6B C5,15-methyltransferase / cobalt-precorrin-6B C5,C15-methyltransferase: CIW82_13880.
Step 12: Cobalt-precorrin 8 <=> Cobyrinate (R05814, EC 5.4.99.60). Catalysed by precorrin-8X/cobalt-precorrin-8 methylmutase: cobH.
Step 13: Cobyrinate => Cob(II)yrinate a,c diamide. Cobyrinate + 2 L-Glutamine + 2 ATP + 2 H2O <=> Cob(II)yrinate a,c diamide + 2 L-Glutamate + 2 ADP + 2 Orthophosphate (R05815, EC 6.3.5.11). Catalysed by cobyrinic acid a,c-diamide synthase: CIW82_13895.

[Reaction sequence 11 (genes listed for only part of it)]
Step 1: L-Glutamate => L-Glutamyl-tRNA(Glu). tRNA(Glu) + L-Glutamate + ATP <=> L-Glutamyl-tRNA(Glu) + Diphosphate + AMP (R05578, EC 6.1.1.17). Catalysed by glutamyl-tRNA synthetase: CIW82_09185, CIW82_10610.
Step 2: L-Glutamyl-tRNA(Glu) => (S)-4-Amino-5-oxopentanoate. Reaction R04109. No gene is listed for this step.
Step 3: (S)-4-Amino-5-oxopentanoate => 5-Aminolevulinate. Reaction R02272. No gene is listed for this step.
Step 4: 5-Aminolevulinate => Porphobilinogen. 2 5-Aminolevulinate <=> Porphobilinogen + 2 H2O (R00036, EC 4.2.1.24). Catalysed by porphobilinogen synthase: CIW82_09045.
Step 5: Porphobilinogen => Hydroxymethylbilane. 4 Porphobilinogen + H2O <=> Hydroxymethylbilane + 4 Ammonia (R00084, EC 2.5.1.61). Catalysed by hydroxymethylbilane synthase: CIW82_10795.
Step 6: Hydroxymethylbilane => Uroporphyrinogen III. Hydroxymethylbilane <=> Uroporphyrinogen III + H2O (R03165, EC 4.2.1.75). Catalysed by uroporphyrinogen-III synthase: CIW82_10800.
Step 7: Uroporphyrinogen III => Coproporphyrinogen III. Uroporphyrinogen III <=> Coproporphyrinogen III + 4 CO2 (R03197, EC 4.1.1.37). Catalysed by uroporphyrinogen decarboxylase: CIW82_04095.
Step 8: Coproporphyrinogen III => Protoporphyrinogen IX. Coproporphyrinogen III + Oxygen <=> Protoporphyrinogen IX + 2 CO2 + 2 H2O (R03220, EC 1.3.3.3). Catalysed by coproporphyrinogen III oxidase: CIW82_10850. Alternatively: Coproporphyrinogen III + 2 S-Adenosyl-L-methionine <=> Protoporphyrinogen IX + 2 CO2 + 2 L-Methionine + 2 5'-Deoxyadenosine (R06895, EC 1.3.98.3). Catalysed by oxygen-independent coproporphyrinogen III oxidase: hemN (CIW82_03425).
Step 9: Protoporphyrinogen IX => Protoporphyrin. Protoporphyrinogen IX + 3 Acceptor <=> Protoporphyrin + 3 Reduced acceptor (R12605, EC 1.3.99.-). Catalysed by protoporphyrinogen IX oxidase: CIW82_04085.
Step 10: Protoporphyrin => Heme. Protoporphyrin + Fe2+ <=> Heme + 2 H+ (R00310, EC 4.98.1.1). Catalysed by protoporphyrin/coproporphyrin ferrochelatase: CIW82_05095.

[Reaction sequence 12 (genes listed for only part of it)]
Step 1: Cob(II)yrinate a,c diamide => Adenosyl cobyrinate a,c diamide. 2 ATP + 2 Cob(II)yrinate a,c diamide + [Reduced NADPH---hemoprotein reductase] <=> 2 Triphosphate + 2 Adenosyl cobyrinate a,c diamide + [Oxidized NADPH---hemoprotein reductase] (R12184, EC 2.5.1.17). Catalysed by cob(I)alamin adenosyltransferase: CIW82_16710; cob(I)alamin adenosyltransferase: cobO (CIW82_17645).
Step 2: Adenosyl cobyrinate a,c diamide => Adenosyl cobyrinate hexaamide. Adenosyl cobyrinate a,c diamide + 4 L-Glutamine + 4 ATP + 4 H2O <=> Adenosyl cobyrinate hexaamide + 4 L-Glutamate + 4 Orthophosphate + 4 ADP (R05225, EC 6.3.5.10). Catalysed by adenosylcobyric acid synthase: CIW82_17640, CIW82_18605.
Step 3: Adenosyl cobyrinate hexaamide => Adenosyl cobinamide. ATP + Adenosyl cobyrinate hexaamide + (R)-1-Aminopropan-2-ol <=> ADP + Orthophosphate + Adenosyl cobinamide (R07302, EC 6.3.1.10). Catalysed by cobalamin biosynthesis protein CobC: CIW82_07675; adenosylcobinamide-phosphate synthase: cobD (CIW82_07670).
Step 4: Adenosyl cobinamide => Adenosyl cobinamide phosphate. Adenosyl cobinamide + ATP <=> Adenosyl cobinamide phosphate + ADP (R05221, EC 2.7.1.156). Catalysed by adenosylcobinamide kinase / adenosylcobinamide-phosphate guanylyltransferase: CIW82_07705. Alternatively: Adenosyl cobinamide + GTP <=> Adenosyl cobinamide phosphate + GDP (R06558, EC 2.7.1.156). Catalysed by adenosylcobinamide kinase / adenosylcobinamide-phosphate guanylyltransferase: CIW82_07705.
  Alternative to steps 3-4: Adenosyl cobyrinate hexaamide => Adenosyl cobinamide phosphate. Adenosyl cobyrinate hexaamide + D-1-Aminopropan-2-ol O-phosphate + ATP <=> Adenosyl cobinamide phosphate + ADP + Orthophosphate (R06529, EC 6.3.1.10). Catalysed by cobalamin biosynthesis protein CobC: CIW82_07675; adenosylcobinamide-phosphate synthase: cobD.
Step 5: Adenosyl cobinamide phosphate => Adenosine-GDP-cobinamide. Adenosyl cobinamide phosphate + GTP <=> Adenosine-GDP-cobinamide + Diphosphate (R05222, EC 2.7.7.62). Catalysed by adenosylcobinamide kinase / adenosylcobinamide-phosphate guanylyltransferase: CIW82_07705.
Step 6: New starting compound: Dimethylbenzimidazole => N1-(5-Phospho-alpha-D-ribosyl)-5,6-dimethylbenzimidazole. Nicotinate D-ribonucleotide + Dimethylbenzimidazole <=> Nicotinate + N1-(5-Phospho-alpha-D-ribosyl)-5,6-dimethylbenzimidazole + H+ (R04148, EC 2.4.2.21). Catalysed by nicotinate-nucleotide--dimethylbenzimidazole phosphoribosyltransferase: cobT (CIW82_07700).
Step 7: N1-(5-Phospho-alpha-D-ribosyl)-5,6-dimethylbenzimidazole => alpha-Ribazole. N1-(5-Phospho-alpha-D-ribosyl)-5,6-dimethylbenzimidazole + H2O <=> alpha-Ribazole + Orthophosphate (R04594, EC 3.1.3.73). Catalysed by alpha-ribazole phosphatase: CIW82_03520, CIW82_17650.
Step 8: Adenosine-GDP-cobinamide + alpha-Ribazole => Cobamide coenzyme. Reaction R05223. No gene is listed for this step.

[Reaction sequence 13]
Step 1: GTP => 2,5-Diamino-6-(5-phospho-D-ribosylamino)pyrimidin-4(3H)-one. GTP + 4 H2O <=> Formate + 2,5-Diamino-6-(5-phospho-D-ribosylamino)pyrimidin-4(3H)-one + 2 Orthophosphate (R00425, EC 3.5.4.25). Catalysed by 3,4-dihydroxy 2-butanone 4-phosphate synthase / GTP cyclohydrolase II: CIW82_09785.

Name of this pathway: Biosynthesis of cofactors - Acetobacter tropicalis
KEGG pathway ato01240
Class: Pathway map
